Pyruvate metabolism;Glyoxylate metabolism in an organism or community that the file does not name
Subsystem of C_reinhardtii_iCre1355_auto (ankueken/network_reduction_by_balanced_complexes), a genome-scale metabolic model of an organism or community that the file does not name. It holds 4 reactions.
The model file names no subsystems; reactions are grouped by the subsystem or pathway that their identifiers have in BiGG, VMH, KEGG or MetaCyc, so a group may be only a fragment of its pathway.

- 2 Reduced ferredoxin → 2 Oxidized ferredoxin + 2 H+ + Hydrogen in the chloroplast. (FeFe)-hydrogenase, chloroplast (EC 1.12.7.2, 1.12.99.-), no gene assigned.
- 2 Oxidized ferredoxin + 2 H+ + Hydrogen → 2 Reduced ferredoxin in the chloroplast. (FeFe)-hydrogenase, chloroplast (EC 1.12.7.2, 1.12.99.-), no gene assigned.
- 2 Reduced ferredoxin → 2 Oxidized ferredoxin + 2 H+ + Hydrogen in the mitochondrion. (FeFe)-hydrogenase, mitochondria (EC 1.12.7.2, 1.12.99.-), no gene assigned.
- 2 Oxidized ferredoxin + 2 H+ + Hydrogen → 2 Reduced ferredoxin in the mitochondrion. (FeFe)-hydrogenase, mitochondria (EC 1.12.7.2, 1.12.99.-), no gene assigned.